Pathway: Degradation of aromatic compounds - Aceticella autotrophica
KEGG pathway aaut01220
Organism: Aceticella autotrophica (Prokaryotes > Bacteria > Clostridia > Aceticella)
Derived from the reference map by orthology, which does not show that the pathway is active here.
Only part of this genome's gene assignments is listed here.
Class: Pathway map

Microorganisms are known to be capable of degrading diverse chemical substances including man-made chemicals in the environment that are mostly aromatic compounds. This diagram illustrates combination patterns of reaction modules for biodegradation of aromatic compounds, consisting of three main types of ring dihydroxylation modules, followed by meta- or ortho-cleavage modules, together with an optional preprocessing module for converting methyl group to carboxyl group on the aromatic ring.

Reactions:
1-Hydroxymethylnaphthalene => 1-Naphthaldehyde. 1-Hydroxymethylnaphthalene + NAD+ <=> 1-Naphthaldehyde + NADH + H+ (R06917, EC 1.1.1.1). Catalysed by alcohol dehydrogenase, propanol-preferring: ACETAC_08230.
(2-Naphthyl)methanol => 2-Naphthaldehyde. (2-Naphthyl)methanol + NAD+ <=> 2-Naphthaldehyde + NADH + H+ (R06927, EC 1.1.1.1). Catalysed by alcohol dehydrogenase, propanol-preferring: ACETAC_08230.
